1950400.0 (lanl/friendlyNets): Fatty acid elongation
Organism: Bacteroidales bacterium UBA1232
11 reactions and 2 genes.
The model file names no subsystems; reactions are grouped by the subsystem or pathway that their identifiers have in BiGG, VMH, KEGG or MetaCyc, so a group may be only a fragment of its pathway.

1. (S)-3-Hydroxyhexadecanoyl-CoA:NAD+ oxidoreductase, EC 1.1.1.211, 1.1.1.35
   NAD + (S)-3-Hydroxyhexadecanoyl-CoA <-> NADH + 3-Oxopalmitoyl-CoA + H+  (cytosol)
   Genes: MDA3822263.1

2. myristoyl-CoA:acetylCoA C-myristoyltransferase, EC 2.3.1.155, 2.3.1.16
   Myristoyl-CoA + Acetyl-CoA <-> CoA + 3-Oxopalmitoyl-CoA  (cytosol)
   Genes: MDA3822261.1

3. Hexanoyl-CoA:acetyl-CoA C-acyltransferase, EC 2.3.1.16
   Hexanoyl-CoA + Acetyl-CoA <-> 3-Oxooctanoyl-CoA + CoA  (cytosol)
   Genes: MDA3822261.1

4. (S)-Hydroxyoctanoyl-CoA:NAD+ oxidoreductase, EC 1.1.1.211, 1.1.1.35
   (S)-Hydroxyoctanoyl-CoA + NAD <-> NADH + H+ + 3-Oxooctanoyl-CoA  (cytosol)
   Genes: MDA3822263.1

5. (S)-3-Hydroxytetradecanoyl-CoA:NAD+ oxidoreductase, EC 1.1.1.211, 1.1.1.35
   (S)-3-Hydroxytetradecanoyl-CoA + NAD <-> 3-Oxotetradecanoyl-CoA + NADH + H+  (cytosol)
   Genes: MDA3822263.1

6. (S)-Hydroxydecanoyl-CoA:NAD+ oxidoreductase, EC 1.1.1.211, 1.1.1.35
   (S)-Hydroxydecanoyl-CoA + NAD <-> 3-Oxodecanoyl-CoA + NADH + H+  (cytosol)
   Genes: MDA3822263.1

7. Octanoyl-CoA:acetyl-CoA C-acyltransferase, EC 2.3.1.16
   Acetyl-CoA + Octanoyl-CoA <-> CoA + 3-Oxodecanoyl-CoA  (cytosol)
   Genes: MDA3822261.1

8. Decanoyl-CoA:acetyl-CoA C-acyltransferase, EC 2.3.1.16
   Acetyl-CoA + Decanoyl-CoA <-> 3-Oxododecanoyl-CoA + CoA  (cytosol)
   Genes: MDA3822261.1

9. (S)-3-Hydroxydodecanoyl-CoA:NAD+ oxidoreductase, EC 1.1.1.211, 1.1.1.35
   (S)-3-Hydroxydodecanoyl-CoA + NAD <-> NADH + H+ + 3-Oxododecanoyl-CoA  (cytosol)
   Genes: MDA3822263.1

10. (S)-Hydroxyhexanoyl-CoA:NAD+ oxidoreductase, EC 1.1.1.211, 1.1.1.35
   (S)-Hydroxyhexanoyl-CoA + NAD <-> 3-Oxohexanoyl-CoA + NADH + H+  (cytosol)
   Genes: MDA3822263.1

11. butanoyl-CoA:acetyl-CoA C-butanoyltransferase, EC 2.3.1.16, 2.3.1.9
   Acetyl-CoA + Butyryl-CoA <-> CoA + 3-Oxohexanoyl-CoA  (cytosol)
   Genes: MDA3822261.1

Genes: MDA3822263.1, MDA3822261.1